Core_model_1_0_0_alpha (Subasree514/Flux_Simulations): genome-scale metabolic model of an organism or community that the file does not name
File alpha_day.mat in the GitHub repository Subasree514/Flux_Simulations.

The model has 849 reactions, 728 metabolites and 0 genes. Metabolites by compartment: plastid 278, cytoplasm 233, mitochondrion 104, peroxisome 45, vacuole 35, extracellular 14, endoplasmic reticulum 6, mitochondrion innermembrane interacting with inter membrane space 4, mitochondrion innermembrane interacting with cristal space 4, thylakoid 4, mitochondrial intermembrane space 1.

Subsystems (reactions, genes):
- Reactions with no subsystem: 369, 0
- Fatty Acid Biosynthesis: 42, 0
- [array([], dtype='<U1')]: 40, 0
- TCA cycle II (plants): 23, 0
- tRNA charging: 20, 0
- Phenylpropanoid Derivative Biosynthesis: 15, 0
- Exchange and demand reactions: 15, 0
- Rubisco shunt: 14, 0
- glycolysis IV: 12, 0
- L-histidine biosynthesis: 10, 0
- guanosinenucleotidesless thanigreater thandenovoless than/igreater thanbiosynthesis: 9, 0
- L-lysine biosynthesis VI: 8, 0
- Chorismate Biosynthesis: 7, 0
- adenosinenucleotidesless thanigreater thandenovoless than/igreater thanbiosynthesis: 7, 0
- pentose phosphate pathway (oxidative branch) I: 6, 0
- L-tryptophan Biosynthesis: 6, 0
- folate transformations I: 5, 0
- ascorbate glutathione cycle: 5, 0
- L-leucine biosynthesis: 5, 0
- L-tyrosine degradation I: 5, 0
- ethanol degradation II: 5, 0
- L-valine Biosynthesis: 5, 0
- L-isoleucine biosynthesis IV: 5, 0
- L-arginine biosynthesis III (via N-acetyl-L-citrulline): 5, 0
- Phosphatidylglycerol Biosynthesis: 5, 0
- Sucrose Biosynthesis: 5, 0
- L-proline biosynthesis II (from arginine): 5, 0
- chlorophyll cycle: 5, 0
- aerobic respiration I (cytochrome c): 4, 0
- purine nucleobases degradation II (anaerobic): 4, 0
- L-valine degradation I: 4, 0
- β-alanine biosynthesis II: 4, 0
- sucrose degradation III (sucrose invertase): 4, 0
- inosine-5'-phosphate biosynthesis II: 4, 0
- 5-aminoimidazole ribonucleotide biosynthesis II: 4, 0
- UMP biosynthesis I: 4, 0
- nitrate reduction VI (assimilatory): 4, 0
- L-glutamate degradation XI: 4, 0
- C4 photosynthetic carbon assimilation cycle, NADP-ME type: 4, 0
- NAD(P)/NADPH interconversion: 4, 0
- violaxanthin, antheraxanthin and zeaxanthin interconversion: 4, 0
- photosynthesis light reactions: 3, 0
- Calvin-Benson-Bassham cycle: 3, 0
- assimilatory sulfate reduction II: 3, 0
- L-isoleucine degradation I: 3, 0
- L-leucine degradation I: 3, 0
- L-lysine degradation XI: 3, 0
- phosphatidylethanolamine biosynthesis II: 3, 0
- phosphatidylcholine biosynthesis II: 3, 0
- UDP-α-D-glucuronate biosynthesis (from myo-inositol): 3, 0
- L-cysteine biosynthesis I: 3, 0
- L-alanine biosynthesis II: 3, 0
- urea cycle: 3, 0
- reactive oxygen species degradation: 3, 0
- L-tyrosine biosynthesis I: 3, 0
- starch biosynthesis: 3, 0
- L-serine Biosynthesis: 3, 0
- cyanate degradation: 3, 0
- Starch Degradation: 3, 0
- aerobic respiration III (alternative oxidase pathway): 3, 0
- coniferin metabolism: 2, 0
- galactolipid biosynthesis I: 2, 0
- L-ascorbate biosynthesis I (plants, L-galactose pathway): 2, 0
- L-leucine degradation III: 2, 0
- L-methionine biosynthesis II: 2, 0
- homocysteine and cysteine interconversion: 2, 0
- formaldehyde assimilation III (dihydroxyacetone cycle): 2, 0
- tetrahydrofolate biosynthesis I: 2, 0
- trehalose degradation II (cytosolic): 2, 0
- ammonia assimilation cycle II: 2, 0
- glutathione-peroxide redox reactions: 2, 0
- L-proline biosynthesis I (from L-glutamate): 2, 0
- L-homoserine biosynthesis: 2, 0
- glyoxylate cycle: 2, 0
- methylerythritol phosphate pathway II: 2, 0
- myo-inositol biosynthesis: 2, 0
- pyruvate fermentation to acetate II: 2, 0
- UDP-α-D-xylose biosynthesis: 2, 0
- Gluconeogenesis: 1, 0
- Choline Biosynthesis: 1, 0
- GDP-α-D-glucose biosynthesis: 1, 0
- Phosphatidylinositol Biosynthesis: 1, 0
- polyhydroxybutanoate biosynthesis: 1, 0
- fatty acid biosynthesis initiation (type II): 1, 0
- L-methionine degradation I (to L-homocysteine): 1, 0
- glycine biosynthesis III: 1, 0
- purine nucleotides degradation I (plants): 1, 0
- L-asparagine biosynthesis II: 1, 0
- L-asparagine degradation I: 1, 0
- acetyl-CoA biosynthesis from citrate: 1, 0
- L-citrulline degradation: 1, 0
- L-phenylalanine biosynthesis II: 1, 0
- tetrahydrofolate biosynthesis II: 1, 0
- iron reduction and absorption: 1, 0
- L-alanine degradation II (to D-lactate): 1, 0
- L-arginine biosynthesis II (acetyl cycle): 1, 0
- CDP-diacylglycerol biosynthesis II: 1, 0
- mevalonate degradation: 1, 0
- L-cysteine degradation II: 1, 0
- Lysophosphatidylglycerolbiosynthesis: 1, 0
- nitrate reduction II (assimilatory): 1, 0
- superpathway of glyoxylate cycle and fatty acid degradation: 1, 0
- diacylglycerol and triacylglycerol biosynthesis: 1, 0
- Lysophosphatidylcholinebiosynthesis: 1, 0
- L-tyrosine biosynthesis III: 1, 0
- PRPP biosynthesis: 1, 0
- L-proline degradation I: 1, 0
- ethanol degradation IV: 1, 0
- fructan degradation: 1, 0
- choline biosynthesis I: 1, 0
- phosphatidylcholine biosynthesis IV: 1, 0
- L-tyrosine biosynthesis II: 1, 0
- sulfite oxidation IV (sulfite oxidase): 1, 0
- S-adenosyl-L-methionine biosynthesis: 1, 0
- thioredoxin pathway: 1, 0
- hypoglycin biosynthesis: 1, 0
- glycine biosynthesis IV: 1, 0
- L-threonine biosynthesis: 1, 0
- urea degradation II: 1, 0

Biomass reaction AraCoreBiomass: 0.0963597 4-AMINO-BUTYRATE [cytoplasm] + 0.88 CAII [vacuole] + 5.24035 CELLULOSE [cytoplasm] + 0.263721 Citrate [cytoplasm] + 0.00569181 Fumarate [cytoplasm] + 0.348854 L-Glutamine [cytoplasm] + 0.317162 L-Glutamate [cytoplasm] + 0.352527 GLYCEROL-3P [cytoplasm] + 1.8 KI [vacuole] + 0.455158 L-ALPHA-ALANINE [cytoplasm] + 0.0936481 L-ASPARTATE [cytoplasm] + 0.429659 L-Malate [cytoplasm] + 0.58 MGII [vacuole] + 0.771152 Palmitate [cytoplasm] + 0.737378 STARCH [plastid] + 0.140571 Sucrose [cytoplasm] + 0.066457 Succinate [cytoplasm] + 1.13494 XYLAN [cytoplasm] + 0.45611 pALA [cytoplasm] + 0.248709 pARG [cytoplasm] + 0.244231 pASN [cytoplasm] + 0.244231 pASP [cytoplasm] + 0.29439 pGLN [cytoplasm] + 0.29439 pGLU [cytoplasm] + 0.206566 pGLY [cytoplasm] + 0.0787758 pHIS [cytoplasm] + 0.164931 pILE [cytoplasm] + 0.359404 pLEU [cytoplasm] + 0.256442 pLYS [cytoplasm] + 0.108684 pMET [cytoplasm] + 0.237379 pPHE [cytoplasm] + 0.364526 pSER [cytoplasm] + 0.206566 pTHR [cytoplasm] + 0.165404 pTYR [cytoplasm] + 0.312042 pVAL [cytoplasm] =>

Biomass reaction Biomass_tx: 0.88 CAII [vacuole] + 1.8 KI [vacuole] + 0.58 MGII [vacuole] + 0.232604 pALA [cytoplasm] + 0.177173 pARG [cytoplasm] + 0.144716 pASN [cytoplasm] + 0.385554 pASP [cytoplasm] + 0.132549 pGLN [cytoplasm] + 0.226147 pGLU [cytoplasm] + 0.230941 pGLY [cytoplasm] + 0.167373 pHIS [cytoplasm] + 0.145426 pILE [cytoplasm] + 0.00534007 pLEU [cytoplasm] + 0.341537 pLYS [cytoplasm] + 0.142032 pMET [cytoplasm] + 0.198098 pPHE [cytoplasm] + 0.33684 pSER [cytoplasm] + 0.236522 pTHR [cytoplasm] + 0.207132 pTYR [cytoplasm] + 0.158572 pVAL [cytoplasm] =>